A KEGG organism pathway
Organism: Enterobacter hormaechei subsp. xiangfangensis 34399 (Prokaryotes > Bacteria > Enterobacteria > Enterobacter)
Genes are placed on KEGG's reference pathway by orthology. The organism may not use every step.

[Reaction sequence 1]
1) alpha-D-Glucose => alpha-D-Glucose 6-phosphate. ATP + alpha-D-Glucose <=> ADP + alpha-D-Glucose 6-phosphate (R01786, EC 2.7.1.2). Catalysed by glucokinase: glk (LI66_15670).
2) alpha-D-Glucose 6-phosphate <=> D-Fructose 6-phosphate (R13199, EC 5.3.1.9). Catalysed by glucose-6-phosphate isomerase: pgi (LI66_01450).
3) D-Fructose 6-phosphate => D-Fructose 1,6-bisphosphate. ATP + D-Fructose 6-phosphate <=> ADP + D-Fructose 1,6-bisphosphate (R00756, EC 2.7.1.11). Catalysed by 6-phosphofructokinase 1: LI66_22310; 6-phosphofructokinase 2: LI66_09125.
4) D-Fructose 1,6-bisphosphate <=> Glycerone phosphate + D-Glyceraldehyde 3-phosphate (R01068, EC 4.1.2.13). Catalysed by fructose-bisphosphate aldolase, class II: LI66_01720, LI66_18610; fructose-bisphosphate aldolase, class I: LI66_14690.
5) Glycerone phosphate <=> D-Glyceraldehyde 3-phosphate. D-Glyceraldehyde 3-phosphate <=> Glycerone phosphate (R01015, EC 5.3.1.1). Catalysed by triosephosphate isomerase (TIM): LI66_22290.
6) D-Glyceraldehyde 3-phosphate <=> 3-Phospho-D-glyceroyl phosphate. D-Glyceraldehyde 3-phosphate + Orthophosphate + NAD+ <=> 3-Phospho-D-glyceroyl phosphate + NADH + H+ (R01061, EC 1.2.1.12). Catalysed by glyceraldehyde 3-phosphate dehydrogenase (phosphorylating): LI66_08895, LI66_12920.
7) 3-Phospho-D-glyceroyl phosphate <=> 3-Phospho-D-glycerate. ATP + 3-Phospho-D-glycerate <=> ADP + 3-Phospho-D-glyceroyl phosphate (R01512, EC 2.7.2.3). Catalysed by phosphoglycerate kinase: LI66_18615.
8) 3-Phospho-D-glycerate <=> 2-Phospho-D-glycerate. 2-Phospho-D-glycerate <=> 3-Phospho-D-glycerate (R01518, EC 5.4.2.11, 5.4.2.12). Catalysed by 2,3-bisphosphoglycerate-dependent phosphoglycerate mutase: gpmA (LI66_06395); 2,3-bisphosphoglycerate-independent phosphoglycerate mutase: LI66_00765; 2,3-bisphosphoglycerate-dependent phosphoglycerate mutase: LI66_03320.
9) 2-Phospho-D-glycerate <=> Phosphoenolpyruvate. 2-Phospho-D-glycerate <=> Phosphoenolpyruvate + H2O (R00658, EC 4.2.1.11). Catalysed by enolase 1/2/3: eno (LI66_17935).
10) Phosphoenolpyruvate => Pyruvate. ATP + Pyruvate <=> ADP + Phosphoenolpyruvate (R00200, EC 2.7.1.40). Catalysed by pyruvate kinase: LI66_09395, LI66_13620.

[Reaction sequence 2]
1) Oxaloacetate => Phosphoenolpyruvate. ATP + Oxaloacetate <=> ADP + Phosphoenolpyruvate + CO2 (R00341, EC 4.1.1.49). Catalysed by phosphoenolpyruvate carboxykinase (ATP): LI66_20985.
2) Phosphoenolpyruvate <=> 2-Phospho-D-glycerate. Reaction R00658 (eno), as in step 9 of reaction sequence 1.
3) 2-Phospho-D-glycerate <=> 3-Phospho-D-glycerate. Reaction R01518 (gpmA, LI66_00765, LI66_03320), as in step 8 of reaction sequence 1.
4) 3-Phospho-D-glycerate <=> 3-Phospho-D-glyceroyl phosphate. Reaction R01512 (LI66_18615), as in step 7 of reaction sequence 1.
5) 3-Phospho-D-glyceroyl phosphate <=> D-Glyceraldehyde 3-phosphate. Reaction R01061 (LI66_08895, LI66_12920), as in step 6 of reaction sequence 1.
6) D-Glyceraldehyde 3-phosphate <=> Glycerone phosphate. Reaction R01015 (LI66_22290), as in step 5 of reaction sequence 1.
7) Glycerone phosphate + D-Glyceraldehyde 3-phosphate <=> D-Fructose 1,6-bisphosphate. Reaction R01068 (LI66_01720, LI66_18610, LI66_14690), as in step 4 of reaction sequence 1.
8) D-Fructose 1,6-bisphosphate => D-Fructose 6-phosphate. D-Fructose 1,6-bisphosphate + H2O <=> D-Fructose 6-phosphate + Orthophosphate (R00762, EC 3.1.3.11). Catalysed by fructose-1,6-bisphosphatase II: LI66_22270; fructose-1,6-bisphosphatase I: LI66_02375.

[Reaction sequence 3]
1) Pyruvate + Thiamin diphosphate => 2-(alpha-Hydroxyethyl)thiamine diphosphate. Pyruvate + Thiamin diphosphate <=> 2-(alpha-Hydroxyethyl)thiamine diphosphate + CO2 (R00014, EC 1.2.4.1). Catalysed by pyruvate dehydrogenase E1 component: aceE (LI66_03805).
2) 2-(alpha-Hydroxyethyl)thiamine diphosphate + Enzyme N6-(lipoyl)lysine <=> [Dihydrolipoyllysine-residue acetyltransferase] S-acetyldihydrolipoyllysine + Thiamin diphosphate (R03270, EC 1.2.4.1). Catalysed by pyruvate dehydrogenase E1 component: aceE.
3) [Dihydrolipoyllysine-residue acetyltransferase] S-acetyldihydrolipoyllysine <=> Acetyl-CoA + Enzyme N6-(dihydrolipoyl)lysine. Acetyl-CoA + Enzyme N6-(dihydrolipoyl)lysine <=> CoA + [Dihydrolipoyllysine-residue acetyltransferase] S-acetyldihydrolipoyllysine (R02569, EC 2.3.1.12). Catalysed by pyruvate dehydrogenase E2 component (dihydrolipoyllysine-residue acetyltransferase): aceF (LI66_03810).
  Alternative to steps 1-3: Pyruvate => Acetyl-CoA. Pyruvate + CoA + NAD+ <=> Acetyl-CoA + CO2 + NADH + H+ (R00209, EC 1.2.1.104). Catalysed by pyruvate dehydrogenase E1 component: aceE; dihydrolipoyl dehydrogenase: LI66_03815; pyruvate dehydrogenase E2 component (dihydrolipoyllysine-residue acetyltransferase): aceF. Alternatively: 2 Reduced ferredoxin + Acetyl-CoA + CO2 + 2 H+ <=> 2 Oxidized ferredoxin + Pyruvate + CoA (R01196, EC 1.2.7.1). Catalysed by pyruvate-ferredoxin/flavodoxin oxidoreductase: LI66_11460. Alternatively: Pyruvate + CoA + Oxidized flavodoxin <=> Acetyl-CoA + CO2 + Reduced flavodoxin (R10866, EC 1.2.8.1). Catalysed by pyruvate-ferredoxin/flavodoxin oxidoreductase: LI66_11460.
4) Enzyme N6-(dihydrolipoyl)lysine <=> Enzyme N6-(lipoyl)lysine. Enzyme N6-(dihydrolipoyl)lysine + NAD+ <=> Enzyme N6-(lipoyl)lysine + NADH + H+ (R07618, EC 1.8.1.4). Catalysed by dihydrolipoyl dehydrogenase: LI66_03815.

[Further reactions]
  alpha-D-Glucose <=> beta-D-Glucose (R01602, EC 5.1.3.3). Catalysed by aldose 1-epimerase: galM (LI66_06400).
  beta-D-Glucose => beta-D-Glucose 6-phosphate. ATP + beta-D-Glucose <=> ADP + beta-D-Glucose 6-phosphate (R01600, EC 2.7.1.2). Catalysed by glucokinase: glk.
  alpha-D-Glucose 6-phosphate <=> beta-D-Glucose 6-phosphate (R02739, EC 5.1.3.15, 5.3.1.9). Catalysed by glucose-6-phosphate 1-epimerase: LI66_08890; glucose-6-phosphate isomerase: pgi.
  alpha-D-Glucose 6-phosphate <=> beta-D-Fructose 6-phosphate (R02740, EC 5.3.1.9). Catalysed by glucose-6-phosphate isomerase: pgi.
  Pyruvate <=> Phosphoenolpyruvate. ATP + Pyruvate + H2O <=> AMP + Phosphoenolpyruvate + Orthophosphate (R00199, EC 2.7.9.2). Catalysed by pyruvate, water dikinase: LI66_09245.
  Acetate => Acetyl-CoA. ATP + Acetate + CoA <=> AMP + Diphosphate + Acetyl-CoA (R00235, EC 6.2.1.1). Catalysed by acetyl-CoA synthetase: LI66_01680.
  Acetaldehyde <=> Acetate. Acetaldehyde + NAD+ + H2O <=> Acetate + NADH + H+ (R00710, EC 1.2.1.3). Catalysed by aldehyde dehydrogenase (NAD+): LI66_02935.
  Acetaldehyde <=> Acetate. Acetaldehyde + NADP+ + H2O <=> Acetate + NADPH + H+ (R00711, EC 1.2.1.-). Catalysed by aldehyde dehydrogenase: LI66_21940.
  Ethanol <=> Acetaldehyde. Ethanol + NADP+ <=> Acetaldehyde + NADPH + H+ (R00746, EC 1.1.1.2). Catalysed by alcohol/geraniol dehydrogenase (NADP+): LI66_20145.
  Ethanol <=> Acetaldehyde. Ethanol + NAD+ <=> Acetaldehyde + NADH + H+ (R00754, EC 1.1.1.1). Catalysed by alcohol dehydrogenase: LI66_22400; S-(hydroxymethyl)glutathione dehydrogenase / alcohol dehydrogenase: LI66_10525, LI66_19055; acetaldehyde dehydrogenase / alcohol dehydrogenase: LI66_12395; alcohol dehydrogenase, propanol-preferring: adhP (LI66_11135).
  D-Glucose 1-phosphate => alpha-D-Glucose. D-Glucose 1-phosphate + H2O <=> alpha-D-Glucose + Orthophosphate (R00947, EC 3.1.3.10). Catalysed by glucose-1-phosphatase: LI66_07835; glucose-1-phosphatase: LI66_22495.
  D-Glucose 1-phosphate <=> alpha-D-Glucose 6-phosphate (R00959, EC 5.4.2.2). Catalysed by phosphoglucomutase: LI66_06150.
  D-Glucose => alpha-D-Glucose 6-phosphate. Protein N(pi)-phospho-L-histidine + D-Glucose <=> Protein histidine + alpha-D-Glucose 6-phosphate (R02738, EC 2.7.1.199). Catalysed by sugar PTS system EIIA component: LI66_15810; glucose PTS system EIICB or EIICBA component: LI66_08320; maltose/glucose PTS system EIICB component: LI66_09745, LI66_16225, LI66_17925, LI66_19775; glucose PTS system EIICBA or EIICB component: LI66_05305.
  Salicin => Salicin 6-phosphate. Protein N(pi)-phospho-L-histidine + Salicin <=> Protein histidine + Salicin 6-phosphate (R04394, EC 2.7.1.-). Catalysed by beta-glucoside (arbutin/salicin/cellobiose) PTS system EIICB component: LI66_17655; sugar PTS system EIIA component: LI66_15810.
  Salicin 6-phosphate => beta-D-Glucose 6-phosphate. Salicin 6-phosphate + H2O <=> Salicyl alcohol + beta-D-Glucose 6-phosphate (R05134, EC 3.2.1.86). Catalysed by 6-phospho-beta-glucosidase: LI66_09070; 6-phospho-beta-glucosidase: LI66_00235, LI66_06945, LI66_16025, LI66_17660, LI66_18200, LI66_18505.
  Arbutin => Arbutin 6-phosphate. Protein N(pi)-phospho-L-histidine + Arbutin <=> Protein histidine + Arbutin 6-phosphate (R05132, EC 2.7.1.-). Catalysed by beta-glucoside (arbutin/salicin/cellobiose) PTS system EIICB component: LI66_17655; sugar PTS system EIIA component: LI66_15810.
  Arbutin 6-phosphate => beta-D-Glucose 6-phosphate. Arbutin 6-phosphate + H2O <=> Hydroquinone + beta-D-Glucose 6-phosphate (R05133, EC 3.2.1.86). Catalysed by 6-phospho-beta-glucosidase: LI66_09070; 6-phospho-beta-glucosidase: LI66_00235, LI66_06945, LI66_16025, LI66_17660, LI66_18200, LI66_18505.

Name of this pathway: Glycolysis / Gluconeogenesis - Enterobacter hormaechei subsp. xiangfangensis 34399
KEGG pathway eclx00010
Class: Metabolism > Carbohydrate metabolism

[Modules complete in this genome]
  Glycolysis, core module involving three-carbon compounds (M00002)
  Gluconeogenesis, oxaloacetate => fructose-6P (M00003)
  Glycolysis (Embden-Meyerhof pathway), glucose => pyruvate (M00001)
  Pyruvate oxidation, pyruvate => acetyl-CoA (M00307)
